Organism: Homo sapiens
Category: Metabolite Pathway / Metabolic

Description:
A triglyceride (TG, triacylglycerol, TAG, or triacylglyceride) is an ester derived from glycerol and three fatty acids. Triglycerides are the main constituents of body fat in humans and other animals, as well as vegetable fat. They are also present in the blood to enable the bidirectional transference of adipose fat and blood glucose from the liver, and are a major component of human skin oils. (Wikipedia) De novo biosynthesis of triglycerides is also known as the phosphatidic acid pathway, and it is mainly associated with the liver and adipose tissue. All membrane-localized enzymes are coloured dark green in the image. First, dihydroxyacetone phosphate (or glycerone phosphate) from glycolysis is used by the cytosolic enzyme glycerol-3-phosphate dehydrogenase [NAD(+)] to synthesize sn-glycerol 3-phosphate. Second, the mitochondrial outer membrane enzyme glycerol-3-phosphate acyltransferase esterifies an acyl-group to the sn-1 position of sn-glycerol 3-phosphate to form 1-acyl-sn-glycerol 3-phosphate (lysophosphatidic acid or LPA). The next three steps are localized to the endoplasmic reticulum membrane. The enzyme 1-acyl-sn-glycerol-3-phosphate acyltransferase converts LPA into phosphatidic acid (1,2-diacyl-sn-glycerol 3-phosphate) by esterifying an acyl-group to the sn-2 position of the glycerol backbone. Next, magnesium-dependent phosphatidate phosphatase catalyzes the conversion of phosphatidic acid into diacylglycerol. Last, the enzyme diacylglycerol O-acyltransferase synthesizes triacylglycerol from diacylglycerol and a fatty acyl-CoA.

Proteins:
Glycerol-3-phosphate acyltransferase 1, mitochondrial (GPAM, Q9HCL2); Glycerol-3-phosphate dehydrogenase [NAD(+)], cytoplasmic (GPD1, P21695); 1-acyl-sn-glycerol-3-phosphate acyltransferase alpha (AGPAT1, Q99943); Diacylglycerol O-acyltransferase 1 (DGAT1, O75907); Phosphatidate phosphatase LPIN1 (LPIN1, Q14693)

Metabolites:
Arachidonyl-CoA; Coenzyme A; DG(24:0/18:3(6Z,9Z,12Z)/0:0); Dihydroxyacetone phosphate; Glycerol 3-phosphate; Hydrogen Ion; LPA(24:0/0:0); NAD; NADH; PA(24:0/18:3(6Z,9Z,12Z)); Phosphate; TG(24:0/18:3(6Z,9Z,12Z)/20:4(5Z,8Z,11Z,14Z)); Tetracosanoyl-CoA; Water; gamma-Linolenoyl-CoA

Reactions and transport:
1. NADH + Dihydroxyacetone phosphate + Hydrogen Ion => NAD + Glycerol 3-phosphate; enzyme: Glycerol-3-phosphate dehydrogenase [NAD(+)], cytoplasmic (GPD1)
2. Tetracosanoyl-CoA + Glycerol 3-phosphate => Coenzyme A + LPA(24:0/0:0); enzyme: Glycerol-3-phosphate acyltransferase 1, mitochondrial (GPAM)
3. LPA(24:0/0:0) + gamma-Linolenoyl-CoA => Coenzyme A + PA(24:0/18:3(6Z,9Z,12Z)); enzyme: 1-acyl-sn-glycerol-3-phosphate acyltransferase alpha (AGPAT1)
4. Water + PA(24:0/18:3(6Z,9Z,12Z)) => DG(24:0/18:3(6Z,9Z,12Z)/0:0) + Phosphate; enzyme: Phosphatidate phosphatase LPIN1 (LPIN1)
5. DG(24:0/18:3(6Z,9Z,12Z)/0:0) + Arachidonyl-CoA => TG(24:0/18:3(6Z,9Z,12Z)/20:4(5Z,8Z,11Z,14Z)) + Coenzyme A; enzyme: Diacylglycerol O-acyltransferase 1 (DGAT1)

Linked pathways:
Glycolysis via Dihydroxyacetone phosphate

References:
PMID 18238778, PMID 21873652, PMID 16214399, PMID 8944226, PMID 24549054, PMID 7772607, PMID 14702039, PMID 17974005

Pathway: De Novo Triacylglycerol Biosynthesis TG(24:0/18:3(6Z,9Z,12Z)/20:4(5Z,8Z,11Z,14Z)) (SMP0020419, PW021294)